De Novo Triacylglycerol Biosynthesis TG(18:1(11Z)/20:2(11Z,14Z)/20:1(11Z)) (SMP0033073, PW033975)

Organism: Homo sapiens
Category: Metabolite Pathway / Metabolic

Description
A triglyceride (TG, triacylglycerol, TAG, or triacylglyceride) is an ester derived from glycerol and three fatty acids. Triglycerides are the main constituents of body fat in humans and other animals, as well as vegetable fat. They are also present in the blood to enable the bidirectional transference of adipose fat and blood glucose from the liver, and are a major component of human skin oils. (Wikipedia) De novo biosynthesis of triglycerides is also known as the phosphatidic acid pathway, and it is mainly associated with the liver and adipose tissue. All membrane-localized enzymes are coloured dark green in the image. First, dihydroxyacetone phosphate (or glycerone phosphate) from glycolysis is used by the cytosolic enzyme glycerol-3-phosphate dehydrogenase [NAD(+)] to synthesize sn-glycerol 3-phosphate. Second, the mitochondrial outer membrane enzyme glycerol-3-phosphate acyltransferase esterifies an acyl-group to the sn-1 position of sn-glycerol 3-phosphate to form 1-acyl-sn-glycerol 3-phosphate (lysophosphatidic acid or LPA). The next three steps are localized to the endoplasmic reticulum membrane. The enzyme 1-acyl-sn-glycerol-3-phosphate acyltransferase converts LPA into phosphatidic acid (1,2-diacyl-sn-glycerol 3-phosphate) by esterifying an acyl-group to the sn-2 position of the glycerol backbone. Next, magnesium-dependent phosphatidate phosphatase catalyzes the conversion of phosphatidic acid into diacylglycerol. Last, the enzyme diacylglycerol O-acyltransferase synthesizes triacylglycerol from diacylglycerol and a fatty acyl-CoA.

Proteins
Glycerol-3-phosphate acyltransferase 1, mitochondrial (GPAM, Q9HCL2); Glycerol-3-phosphate dehydrogenase [NAD(+)], cytoplasmic (GPD1, P21695); 1-acyl-sn-glycerol-3-phosphate acyltransferase alpha (AGPAT1, Q99943); Diacylglycerol O-acyltransferase 1 (DGAT1, O75907); Phosphatidate phosphatase LPIN1 (LPIN1, Q14693)

Metabolites
Coenzyme A; DG(18:1(11Z)/20:2(11Z,14Z)/0:0); Dihydroxyacetone phosphate; Eicosadienoyl-CoA; Glycerol 3-phosphate; Gondoyl-CoA; Hydrogen Ion; LPA(18:1(11Z)/0:0); NAD; NADH; PA(18:1(11Z)/20:2(11Z,14Z)); Phosphate; TG(18:1(11Z)/20:2(11Z,14Z)/20:1(11Z)); Water; cis-Vaccenoyl-CoA

Steps
1. NADH + Dihydroxyacetone phosphate + Hydrogen Ion => NAD + Glycerol 3-phosphate; catalyst: Glycerol-3-phosphate dehydrogenase [NAD(+)], cytoplasmic (GPD1)
2. Glycerol 3-phosphate + cis-Vaccenoyl-CoA => Coenzyme A + LPA(18:1(11Z)/0:0); catalyst: Glycerol-3-phosphate acyltransferase 1, mitochondrial (GPAM)
3. Eicosadienoyl-CoA + LPA(18:1(11Z)/0:0) => Coenzyme A + PA(18:1(11Z)/20:2(11Z,14Z)); catalyst: 1-acyl-sn-glycerol-3-phosphate acyltransferase alpha (AGPAT1)
4. Water + PA(18:1(11Z)/20:2(11Z,14Z)) => DG(18:1(11Z)/20:2(11Z,14Z)/0:0) + Phosphate; catalyst: Phosphatidate phosphatase LPIN1 (LPIN1)
5. DG(18:1(11Z)/20:2(11Z,14Z)/0:0) + Gondoyl-CoA => Coenzyme A + TG(18:1(11Z)/20:2(11Z,14Z)/20:1(11Z)); catalyst: Diacylglycerol O-acyltransferase 1 (DGAT1)

Linked pathways
Glycolysis via Dihydroxyacetone phosphate

References
PMID 18238778, PMID 21873652, PMID 16214399, PMID 8944226, PMID 24549054, PMID 7772607, PMID 14702039, PMID 17974005